PlantCoreMetabolism v1.3.0 (cropsinsilico/ODE_FBA_Photosynthesis2021): Reactions with no subsystem (part 2 of 2)
Organism: an organism or community that the file does not name
402 reactions and 113 genes.

reaction | equation | compartment | EC | gene rule | PMID
CDPREDUCT_RXN_p: CDPREDUCT-RXN:NIL | Reduced thioredoxin + 0.21 CDP + 0.79 CDP -> 0.79 dCDP + Oxidized thioredoxin + H2O + 0.21 dCDP | plastid | 1.17.4.1 | - | -
DCDPKIN_RXN_p: DCDPKIN-RXN:NIL | 0.1 H+ + 0.9 ATP + 0.79 dCDP + 0.1 aATP + 0.21 dCDP -> 0.8 ADP + 0.2 aADP + 0.21 dCTP + 0.79 dCTP | plastid | 2.7.4.6 | - | -
HMBPP_synthesis_p: HYPO HMBPP synthesis | Pyruvate + 2.65 H+ + NADPH + 0.79 CTP + 2 Reduced_ferredoxins + 0.1 aATP + Glyceraldehyde3-phosphate + 0.9 ATP + 0.21 CTP -> 0.45 bPPI + 0.55 PPi + 0.79 HYDROXY-METHYL-BUTENYL-DIP + 0.2 aADP + H2O + CARBON-DIOXIDE + 0.8 ADP + 0.21 HYDROXY-METHYL-BUTENYL-DIP + NADP + 2 Oxidized_ferredoxins + CMP | plastid | - | - | -
RXN_12002_p: RXN-12002 | 0.29 H+ + 0.1 aATP + UMP + 0.9 ATP -> 0.19 aUDP + 0.8 ADP + 0.81 UDP + 0.2 aADP | plastid | - | Glyma.12G004200 or Glyma.15G239100 or Glyma.08G147500 or Glyma.05G189900 | -
UDPREDUCT_RXN_p: UDPREDUCT-RXN:NIL | 0.19 aUDP + 0.81 UDP + Reduced thioredoxin -> H2O + 0.19 dUDP + 0.81 dUDP + Oxidized thioredoxin | plastid | 1.17.4.1 | - | -
DUDPKIN_RXN_p: DUDPKIN-RXN:NIL | 0.1 H+ + 0.9 ATP + 0.1 aATP + 0.19 dUDP + 0.81 dUDP -> 0.2 aADP + 0.8 ADP + 0.19 dUTP + 0.81 dUTP | plastid | 2.7.4.6 | - | -
DUTP_PYROP_RXN_p: DUTP-PYROP-RXN:dUTP pyrophosphatase | 0.19 dUTP + 0.81 dUTP + H2O -> 1.64 H+ + 0.55 PPi + 0.45 bPPI + dUMP | plastid | 3.6.1.23 | Glyma.18G048400 | -
DUMP_pc: dUMP_pc | dUMP [plastid] <-> dUMP [cytoplasm] | several | - | - | -
DUMP_mc: dUMP_mc | dUMP [mitochondrion] <-> dUMP [cytoplasm] | several | - | - | -
RXN_9650_p: RXN-9650:3-oxoacyl-[acyl-carrier protein] synthase | H+ + MALONYL-COA + Hexanoyl_ACPs -> CARBON-DIOXIDE + 3 Oxo octanoyl ACPs + CO-A | plastid | 2.3.1.41 | - | -
H_im | H+ [mitochondrial intermembrane space] -> H+ [mitochondrion] | several | - | - | -
H2O_pc | H2O [plastid] <-> H2O [cytoplasm] | several | - | - | -
RXN_14903_m: RXN-14903 | UBIQUINONE [mitochondrion innermembrane interacting with inter membrane space] + L-Proline [mitochondrion] -> H+ [cytoplasm] + UBIQUINOL [mitochondrion innermembrane interacting with inter membrane space] + L-DELTA-PYRROLINE_5-CARBOXYLATE [mitochondrion] | several | - | Glyma.19G042900 or Glyma.18G278900 or Glyma.19G043000 or Glyma.08G255900 or Glyma.13G049700 | -
ACETALD_mc | Acetaldehyde [mitochondrion] <-> Acetaldehyde [cytoplasm] | several | - | - | -
1.1.1.178_RXN_x: 1.1.1.178-RXN | NAD [peroxisome] + 2-METHYL-3-HYDROXY-BUTYRYL-COA [mitochondrion] -> 2-METHYL-ACETO-ACETYL-COA [mitochondrion] + NADH [peroxisome] + H+ [peroxisome] | several | - | - | -
2_METHYL_ACETO_ACETYL_COA_xc: 2-METHYL-ACETO-ACETYL-COA_xc | 2-METHYL-ACETO-ACETYL-COA (2_METHYL_ACETO_ACETYL_COA_x) <-> 2-METHYL-ACETO-ACETYL-COA (2_METHYL_ACETO_ACETYL_COA_c) | mitochondrion | - | - | -
2_METHYL_ACETO_ACETYL_COA_mc: 2-METHYL-ACETO-ACETYL-COA_mc | 2-METHYL-ACETO-ACETYL-COA (2_METHYL_ACETO_ACETYL_COA_m) <-> 2-METHYL-ACETO-ACETYL-COA (2_METHYL_ACETO_ACETYL_COA_c) | mitochondrion | - | - | -
SUCCINATE_COA_LIGASE_GDP_FORMING_RXN_m | 0.2 GDP + 0.8 aGDP + Pi + SUC-COA -> 0.9 GTP + 0.7 H+ + CO-A + Succinate + 0.1 aGTP | mitochondrion | - | - | -
GGPP_biosynthesis_p: HYPO GGPP biosynthesis | 0.21 CPD-4211 + 0.79 CPD-4211 + 2.37 DELTA3-ISOPENTENYL-PP + 0.63 DELTA3-ISOPENTENYL-PP -> 1.98 H+ + 1.65 PPi + 0.21 GERANYLGERANYL-PP + 1.35 bPPI + 0.79 GERANYLGERANYL-PP | plastid | - | - | -
lycopene_biosynthesis_p: HYPO lycopene biosynthesis | 4 PLASTOQUINONE + 0.42 GERANYLGERANYL-PP + 1.58 GERANYLGERANYL-PP -> 0.9 bPPI + 1.1 PPi + 1.32 H+ + 4 PLASTOQUINOL_1 + CPD1F-114 | plastid | - | - | -
PLASTOQUINOL_PLASTOCYANIN_REDUCTASE_RXN_p: PLASTOQUINOL--PLASTOCYANIN-REDUCTASE-RXN:Plastoquinol--plastocyanin reductase | 2 H+ [plastid] + PLASTOQUINOL_1 [plastid] + 2 Oxidized_Plastocyanins [plastid] -> 2 Plastocyanin_Reduced [plastid] + PLASTOQUINONE [plastid] + 4 H+ [thylakoid] | several | 1.10.99.1 | Glyma.01G058600 or Glyma.12G199400 or Glyma.13G302900 | -
Ferredoxin_Plastoquinone_Reductase_p | 2 H+ + 2 Reduced_ferredoxins + PLASTOQUINONE -> PLASTOQUINOL_1 + 2 Oxidized_ferredoxins | plastid | - | - | -
Plastoquinol_Oxidase_p | 2 PLASTOQUINOL_1 + OXYGEN-MOLECULE -> 2 H2O + 2 PLASTOQUINONE | plastid | - | - | -
NADPH_Dehydrogenase_p | 6 H+ [plastid] + PLASTOQUINONE [plastid] + 2 Reduced_ferredoxins [plastid] -> 4 H+ [thylakoid] + PLASTOQUINOL_1 [plastid] + 2 Oxidized_ferredoxins [plastid] | several | - | - | -
Phytol_biosynthesis_p: HYPO phytol biosynthesis | 2.34 H+ + 0.21 GERANYLGERANYL-PP + 3 NADPH + 0.79 GERANYLGERANYL-PP + H2O -> 0.45 bPPI + 3 NADP + Phytol + 0.55 PPi | plastid | - | - | -
Phytol_degradation_p: HYPO Phytol -greater_than Phytenate | Phytol + H2O + 2 NAD -> 3 H+ + CPD-14927 + 2 NADH | plastid | - | - | -
CPD_14927_pc: Phytenate transport | CPD-14927 [plastid] <-> CPD-14927 [cytoplasm] | several | - | - | -
CPD_14927_xc: Phytenate transport | CPD-14927 [peroxisome] <-> CPD-14927 [cytoplasm] | several | - | - | -
RXN0_5330_NADP_mi: RXN0-5330:NADH dehydrogenase (ubiquinone) | UBIQUINONE [mitochondrion innermembrane interacting with cristal space] + NADPH [mitochondrion] + H+ [mitochondrion] -> UBIQUINOL [mitochondrion innermembrane interacting with cristal space] + NADP [mitochondrion] | several | 1.6.5.- | Glyma.12G201300 or Glyma.06G298300 or Glyma.13G030800 or Glyma.12G106900 or Glyma.14G194600 or Glyma.13G300900 or Glyma.12G107000 or Glyma.07G189900 or Glyma.06G298200 or Glyma.13G246600 or Glyma.18G061700 or Glyma.08G058000 or Glyma.08G059300 or Glyma.11G173700 or Glyma.07G191200 or Glyma.15G067300 or Glyma.02G227700 | -
GLYCOLLATE_pc | Glycolate [plastid] <-> Glycolate [cytoplasm] | several | - | - | -
GLYCERATE_GLYCOLLATE_pc | Glycolate [plastid] + Glycerate [cytoplasm] <-> Glycerate [plastid] + Glycolate [cytoplasm] | several | - | - | -
Glycolate_xc | Glycolate [peroxisome] <-> Glycolate [cytoplasm] | several | - | - | -
RXN_9654_p: RXN-9654:3-oxoacyl-[acyl-carrier protein] synthase | H+ + Myristoyl_ACPs + MALONYL-COA -> 3 oxo palmitoyl ACPs + CARBON-DIOXIDE + CO-A | plastid | 2.3.1.41 | - | -
MALATE_DEHYDROGENASE_NADP_RXN_p: MALATE-DEHYDROGENASE-NADP-RXN | NADPH + H+ + OXALACETIC_ACID -> NADP + L-Malate | plastid | - | Glyma.10G197700 or Glyma.20G192200 | -
CYS_mc | 0.08 CYS [mitochondrion] + 0.08 H+ [mitochondrion] + 0.92 L-Cysteine [mitochondrion] <-> L-Cysteine [cytoplasm] | several | - | - | -
CYS_PROTON_vc | L-Cysteine [cytoplasm] + H+ [vacuole] -> L-Cysteine [vacuole] + H+ [cytoplasm] | several | - | - | -
CYS_PROTON_rev_vc | H+ [vacuole] + L-Cysteine [vacuole] -> L-Cysteine [cytoplasm] + H+ [cytoplasm] | several | - | - | -
sCYS_biomass | L-Cysteine [cytoplasm] -> sCYS [biomass] | several | - | - | -
RXN0_5330_NADP_mc: RXN0-5330:NADH dehydrogenase (ubiquinone) | UBIQUINONE [mitochondrion innermembrane interacting with inter membrane space] + NADPH [mitochondrion] + H+ [mitochondrion] -> UBIQUINOL [mitochondrion innermembrane interacting with inter membrane space] + NADP [mitochondrion] | several | 1.6.5.- | Glyma.12G201300 or Glyma.06G298300 or Glyma.13G030800 or Glyma.12G106900 or Glyma.14G194600 or Glyma.13G300900 or Glyma.12G107000 or Glyma.07G189900 or Glyma.06G298200 or Glyma.13G246600 or Glyma.18G061700 or Glyma.08G058000 or Glyma.08G059300 or Glyma.11G173700 or Glyma.07G191200 or Glyma.15G067300 or Glyma.02G227700 | -
NITRITE_pc | H+ [cytoplasm] + Nitrite [cytoplasm] -> H+ [plastid] + Nitrite [plastid] | several | - | - | -
DIACYLGLYCEROL_pr | 1,2-Diacyl-sn-glycerol [plastid] <-> 1,2-Diacyl-sn-glycerol [endoplasmic reticulum] | several | - | - | -
O2_ec | OXYGEN-MOLECULE [extracellular] <-> OXYGEN-MOLECULE [cytoplasm] | several | - | - | -
RXN_12541_c | 2 FeII + 2 OXYGEN-MOLECULE -> 2 FeIII + 2 SUPER-OXIDE | cytoplasm | - | - | -
O2_mc | OXYGEN-MOLECULE [mitochondrion] <-> OXYGEN-MOLECULE [cytoplasm] | several | - | - | -
O2_pc | OXYGEN-MOLECULE [plastid] <-> OXYGEN-MOLECULE [cytoplasm] | several | - | - | -
RXN0_1483_c: RXN0-1483:Ferroxidase | OXYGEN-MOLECULE + 4 FeII + 4 H+ -> 2 H2O + 4 FeIII | cytoplasm | 1.16.3.1 | Glyma.18G004600 | -
O2_xc | OXYGEN-MOLECULE [peroxisome] <-> OXYGEN-MOLECULE [cytoplasm] | several | - | - | -
NADPHoxc_tx | 0.5 OXYGEN-MOLECULE + NADPH + H+ -> H2O + NADP | cytoplasm | - | - | -
Protein_Polymerisation_c | 2 H2O + 0.7 aGTP + 1.3 GTP -> GDP + aGDP + 1.4 Pi + 0.6 aPi + 1.1 H+ + Protein polymerisation cost | cytoplasm | - | - | -
Pi_ec | 3 H+ [extracellular] + Pi [extracellular] -> 0.7 Pi [cytoplasm] + 2.7 H+ [cytoplasm] + 0.3 aPi [cytoplasm] | several | - | - | -
Mehler_Reaction_p | OXYGEN-MOLECULE + Reduced_ferredoxins -> SUPER-OXIDE + Oxidized_ferredoxins | plastid | - | - | -
UREA_mc | Urea [mitochondrion] <-> Urea [cytoplasm] | several | - | - | -
Ca_ec | CAII [extracellular] -> CAII [cytoplasm] | several | - | - | -
CA2_rev_vc | CAII [cytoplasm] + 3 H+ [vacuole] -> CAII [vacuole] + 3 H+ [cytoplasm] | several | - | - | -
Ca_biomass | CAII [vacuole] -> Ca [biomass] | several | - | - | -
LEU_mc | L-Leucine [mitochondrion] <-> L-Leucine [cytoplasm] | several | - | - | -
LEU_pc | L-Leucine [plastid] <-> L-Leucine [cytoplasm] | several | - | - | -
LEU_PROTON_vc | H+ [vacuole] + L-Leucine [cytoplasm] -> L-Leucine [vacuole] + H+ [cytoplasm] | several | - | - | -
LEU_PROTON_rev_vc | L-Leucine [vacuole] + H+ [vacuole] -> L-Leucine [cytoplasm] + H+ [cytoplasm] | several | - | - | -
sLEU_biomass | L-Leucine [cytoplasm] -> sLEU [biomass] | several | - | - | -
NH3_pc | NH3 [plastid] <-> NH3 [cytoplasm] | several | - | - | -
3_HYDROXY_PROPIONATE_mc | 3-HYDROXY-PROPIONATE [mitochondrion] <-> 3-HYDROXY-PROPIONATE [cytoplasm] | several | - | - | -
3_HYDROXY_PROPIONATE_xc | 3-HYDROXY-PROPIONATE [peroxisome] <-> 3-HYDROXY-PROPIONATE [cytoplasm] | several | - | - | -
2_METHYLACYL_COA_DEHYDROGENASE_RXN_m: 2-METHYLACYL-COA-DEHYDROGENASE-RXN:2-methylacyl-CoA dehydrogenase | UBIQUINONE [mitochondrion innermembrane interacting with cristal space] + 2-METHYL-BUTYRYL-COA [mitochondrion] -> CPD-1083 [mitochondrion] + UBIQUINOL [mitochondrion innermembrane interacting with cristal space] | several | 1.3.99.12 | - | -
LYS_pc | L-Lysine [plastid] <-> L-Lysine [cytoplasm] | several | - | - | -
LYS_PROTON_vc | H+ [vacuole] + L-Lysine [cytoplasm] -> H+ [cytoplasm] + L-Lysine [vacuole] | several | - | - | -
LYS_PROTON_rev_vc | H+ [vacuole] + L-Lysine [vacuole] -> L-Lysine [cytoplasm] + H+ [cytoplasm] | several | - | - | -
LYS_ORNITHINE_mc | L-ORNITHINE [cytoplasm] + L-Lysine [mitochondrion] <-> L-ORNITHINE [mitochondrion] + L-Lysine [cytoplasm] | several | - | - | -
ARG_LYS_mc | L-Lysine [cytoplasm] + L-Arginine [mitochondrion] <-> L-Lysine [mitochondrion] + L-Arginine [cytoplasm] | several | - | - | -
ARG_PROTON_vc | H+ [vacuole] + L-Arginine [cytoplasm] -> L-Arginine [vacuole] + H+ [cytoplasm] | several | - | - | -
ARG_PROTON_rev_vc | L-Arginine [vacuole] + H+ [vacuole] -> H+ [cytoplasm] + L-Arginine [cytoplasm] | several | - | - | -
ARG_HIS_mc | L-Histidine [cytoplasm] + L-Arginine [mitochondrion] <-> L-Histidine [mitochondrion] + L-Arginine [cytoplasm] | several | - | - | -
ARG_pc | 0.07 H+ [plastid] + 0.07 ARG [plastid] + 0.93 L-Arginine [plastid] <-> L-Arginine [cytoplasm] | several | - | - | -
ARG_CITRULLINE_mc | L-CITRULLINE [cytoplasm] + L-Arginine [mitochondrion] <-> L-CITRULLINE [mitochondrion] + L-Arginine [cytoplasm] | several | - | - | -
ARG_ORNITHINE_mc | L-ORNITHINE [cytoplasm] + L-Arginine [mitochondrion] <-> L-ORNITHINE [mitochondrion] + L-Arginine [cytoplasm] | several | - | - | -
ARG_mc | L-Arginine [mitochondrion] <-> L-Arginine [cytoplasm] | several | - | - | -
sARG_biomass | L-Arginine [cytoplasm] -> sARG [biomass] | several | - | - | -
HIS_ORNITHINE_mc | L-ORNITHINE [cytoplasm] + L-Histidine [mitochondrion] <-> L-Histidine [cytoplasm] + L-ORNITHINE [mitochondrion] | several | - | - | -
HIS_CITRULLINE_mc | L-CITRULLINE [cytoplasm] + L-Histidine [mitochondrion] <-> L-CITRULLINE [mitochondrion] + L-Histidine [cytoplasm] | several | - | - | -
HIS_PROTON_vc | H+ [vacuole] + L-Histidine [cytoplasm] -> bHIS [vacuole] | several | - | - | -
HIS_PROTON_rev_vc | H+ [vacuole] + bHIS [vacuole] -> L-Histidine [cytoplasm] + 2 H+ [cytoplasm] | several | - | - | -
HIS_pc | L-Histidine [plastid] <-> L-Histidine [cytoplasm] | several | - | - | -
sHIS_biomass | L-Histidine [cytoplasm] -> sHIS [biomass] | several | - | - | -
ORNITHINE_CITRULLINE_mc | L-CITRULLINE [cytoplasm] + L-ORNITHINE [mitochondrion] <-> L-CITRULLINE [mitochondrion] + L-ORNITHINE [cytoplasm] | several | - | - | -
ORNITHINE_CITRULLINE_pc | L-ORNITHINE [plastid] + L-CITRULLINE [cytoplasm] <-> L-ORNITHINE [cytoplasm] + L-CITRULLINE [plastid] | several | - | - | -
L_CITRULLINE_pc | L-CITRULLINE [plastid] <-> L-CITRULLINE [cytoplasm] | several | - | - | -
sLYS_biomass | L-Lysine [cytoplasm] -> sLYS [biomass] | several | - | - | -
NADPHoxm_tx | NADPH + H+ + 0.5 OXYGEN-MOLECULE -> NADP + H2O | mitochondrion | - | - | -
PALMITATE_xc | Palmitate [peroxisome] <-> Palmitate [cytoplasm] | several | - | - | -
PALMITATE_pc | Palmitate [plastid] <-> Palmitate [cytoplasm] | several | - | - | -
NH3_mc | NH3 [mitochondrion] <-> NH3 [cytoplasm] | several | - | - | -
FUM_pc | Fumarate [plastid] <-> Fumarate [cytoplasm] | several | - | - | -
sFUM_biomass | Fumarate [cytoplasm] -> sFUM [biomass] | several | - | - | -
FUM_PROTON_vc | Fumarate [cytoplasm] + 2 H+ [vacuole] <-> 0.92 Fumarate [vacuole] + 0.08 aFUM [vacuole] + 1.92 H+ [cytoplasm] | several | - | - | -
PHOSPHORYL_CHOLINE_mc: PHOSPHORYL-CHOLINE_mc | 0.06 H+ [cytoplasm] + PHOSPHORYL-CHOLINE [mitochondrion] <-> 0.94 PHOSPHORYL-CHOLINE [cytoplasm] + 0.06 PHOSPHORYL-CHOLINE [cytoplasm] | several | - | - | -
H_xc | H+ [peroxisome] <-> H+ [cytoplasm] | several | - | - | -
Mg_ec | MGII [extracellular] -> MGII [cytoplasm] | several | - | - | -
MG2_rev_vc | 2 H+ [vacuole] + MGII [cytoplasm] -> 2 H+ [cytoplasm] + MGII [vacuole] | several | - | - | -
Mg_biomass | MGII [vacuole] -> Mg [biomass] | several | - | - | -
DTMP_mc: dTMP_mc | dTMP [mitochondrion] <-> dTMP [cytoplasm] | several | - | - | -
THF_pc | Tetrahydrofolate [plastid] <-> Tetrahydrofolate [cytoplasm] | several | - | - | -
THF_mc | Tetrahydrofolate [mitochondrion] <-> Tetrahydrofolate [cytoplasm] | several | - | - | -
RXN0_5330_NAD_c: RXN0-5330:NADH dehydrogenase (ubiquinone) | UBIQUINONE [mitochondrion innermembrane interacting with inter membrane space] + H+ [cytoplasm] + NADH [cytoplasm] -> NAD [cytoplasm] + UBIQUINOL [mitochondrion innermembrane interacting with inter membrane space] | several | 1.6.5.- | Glyma.12G201300 or Glyma.04G132100 or Glyma.13G030800 or Glyma.12G093900 or Glyma.13G300900 or Glyma.11G179400 | -
TRP_pc | L-Tryptophan [plastid] <-> L-Tryptophan [cytoplasm] | several | - | - | -
TRP_PROTON_vc | L-Tryptophan [cytoplasm] + H+ [vacuole] -> L-Tryptophan [vacuole] + H+ [cytoplasm] | several | - | - | -
TRP_PROTON_rev_vc | L-Tryptophan [vacuole] + H+ [vacuole] -> H+ [cytoplasm] + L-Tryptophan [cytoplasm] | several | - | - | -
sTRP_biomass | L-Tryptophan [cytoplasm] -> sTRP [biomass] | several | - | - | -
GLYCEROL_3P_pc | GLYCEROL-3P [plastid] <-> GLYCEROL-3P [cytoplasm] | several | - | - | -
GLYCEROL_3P_mc: GLYCEROL 3P pc | GLYCEROL-3P [mitochondrion] <-> GLYCEROL-3P [cytoplasm] | several | - | - | -
RXN0_5260_m: RXN0-5260:Glycerol-3-phosphate dehydrogenase | UBIQUINONE [mitochondrion innermembrane interacting with inter membrane space] + GLYCEROL-3P [cytoplasm] -> DIHYDROXY-ACETONE-PHOSPHATE [cytoplasm] + UBIQUINOL [mitochondrion innermembrane interacting with inter membrane space] | several | 1.1.5.3 | - | -
Glycerol_biomass | GLYCEROL-3P [cytoplasm] -> Glycerol [biomass] | several | - | - | -
INORGPYROPHOSPHAT_RXN_m: INORGPYROPHOSPHAT-RXN:Inorganic pyrophosphatase | 0.45 PPI + 0.55 PPi + H2O -> 2 Pi + 0.55 H+ | mitochondrion | 3.6.1.1 | Glyma.04G028800 or Glyma.U010400 or Glyma.02G157000 or Glyma.16G017200 | -
GLC_ec | H+ [extracellular] + beta-D-Glucose [extracellular] -> beta-D-Glucose [cytoplasm] + H+ [cytoplasm] | several | - | - | -
RXN_9653_p: RXN-9653:3-oxoacyl-[acyl-carrier protein] synthase | H+ + Dodecanoyl_ACPs + MALONYL-COA -> 3 oxo myristoyl ACPs + CARBON-DIOXIDE + CO-A | plastid | 2.3.1.41 | - | -
AMP_pc | AMP [plastid] <-> AMP [cytoplasm] | several | - | - | -
ILE_pc | L-Isoleucine [plastid] <-> L-Isoleucine [cytoplasm] | several | - | - | -
ILE_mc | L-Isoleucine [mitochondrion] <-> L-Isoleucine [cytoplasm] | several | - | - | -
ILE_PROTON_vc | L-Isoleucine [cytoplasm] + H+ [vacuole] -> L-Isoleucine [vacuole] + H+ [cytoplasm] | several | - | - | -
ILE_PROTON_rev_vc | L-Isoleucine [vacuole] + H+ [vacuole] -> L-Isoleucine [cytoplasm] + H+ [cytoplasm] | several | - | - | -
sILE_biomass | L-Isoleucine [cytoplasm] -> sILE [biomass] | several | - | - | -
GLUTACONYL_COA_DECARBOXYLASE_RXN_x: GLUTACONYL-COA-DECARBOXYLASE-RXN | H+ + GLUTACONYL-COA -> CARBON-DIOXIDE + CROTONYL-COA | peroxisome | - | - | -
3_HYDROXBUTYRYL_COA_DEHYDRATASE_RXN_x: 3-HYDROXBUTYRYL-COA-DEHYDRATASE-RXN:NIL | CROTONYL-COA + H2O -> CPD-650 | peroxisome | 4.2.1.55 | Glyma.01G088700 or Glyma.07G239200 or Glyma.17G034100 | -
BHBDCLOS_RXN_x: BHBDCLOS-RXN:NIL | NAD + CPD-650 -> ACETOACETYL-COA + NADH + H+ | peroxisome | 1.1.1.35 | - | -
PHOSPHORYL_ETHANOLAMINE_mc: PHOSPHORYL-ETHANOLAMINE_mc | 0.96 PHOSPHORYL-ETHANOLAMINE [mitochondrion] + 0.04 PHOSPHORYL-ETHANOLAMINE [mitochondrion] + 0.09 H+ [cytoplasm] <-> 0.13 PHOSPHORYL-ETHANOLAMINE [cytoplasm] + 0.87 PHOSPHORYL-ETHANOLAMINE [cytoplasm] | several | - | - | -
RXN_9651_p: RXN-9651:3-oxoacyl-[acyl-carrier protein] synthase | H+ + Octanoyl_ACPs + MALONYL-COA -> CARBON-DIOXIDE + 3 oxo decanoyl ACPs + CO-A | plastid | 2.3.1.41 | - | -
RXN0_5330_NAD_mc: RXN0-5330:NADH dehydrogenase (ubiquinone) | UBIQUINONE [mitochondrion innermembrane interacting with inter membrane space] + H+ [mitochondrion] + NADH [mitochondrion] -> NAD [mitochondrion] + UBIQUINOL [mitochondrion innermembrane interacting with inter membrane space] | several | 1.6.5.- | Glyma.12G201300 or Glyma.06G298300 or Glyma.13G030800 or Glyma.12G106900 or Glyma.14G194600 or Glyma.13G300900 or Glyma.12G107000 or Glyma.07G189900 or Glyma.06G298200 or Glyma.13G246600 or Glyma.18G061700 or Glyma.08G058000 or Glyma.08G059300 or Glyma.11G173700 or Glyma.07G191200 or Glyma.15G067300 or Glyma.02G227700 | -
SO4_ec | 3 H+ [extracellular] + Sulfate [extracellular] -> Sulfate [cytoplasm] + 3 H+ [cytoplasm] | several | - | - | -
SO4_pc | Sulfate [plastid] <-> Sulfate [cytoplasm] | several | - | - | -
RXN0_5330_NAD_mi: RXN0-5330:NADH dehydrogenase (ubiquinone) | UBIQUINONE [mitochondrion innermembrane interacting with cristal space] + H+ [mitochondrion] + NADH [mitochondrion] -> UBIQUINOL [mitochondrion innermembrane interacting with cristal space] + NAD [mitochondrion] | several | 1.6.5.- | Glyma.12G201300 or Glyma.06G298300 or Glyma.13G030800 or Glyma.12G106900 or Glyma.14G194600 or Glyma.13G300900 or Glyma.12G107000 or Glyma.07G189900 or Glyma.06G298200 or Glyma.13G246600 or Glyma.18G061700 or Glyma.08G058000 or Glyma.08G059300 or Glyma.11G173700 or Glyma.07G191200 or Glyma.15G067300 or Glyma.02G227700 | -
THR_pc | L-Threonine [plastid] <-> L-Threonine [cytoplasm] | several | - | - | -
THR_PROTON_vc | L-Threonine [cytoplasm] + H+ [vacuole] -> H+ [cytoplasm] + L-Threonine [vacuole] | several | - | - | -
THR_PROTON_rev_vc | L-Threonine [vacuole] + H+ [vacuole] -> H+ [cytoplasm] + L-Threonine [cytoplasm] | several | - | - | -
sTHR_biomass | L-Threonine [cytoplasm] -> sTHR [biomass] | several | - | - | -
MET_pc | L-Methionine [plastid] <-> L-Methionine [cytoplasm] | several | - | - | -
MET_PROTON_vc | H+ [vacuole] + L-Methionine [cytoplasm] -> L-Methionine [vacuole] + H+ [cytoplasm] | several | - | - | -
MET_PROTON_rev_vc | L-Methionine [vacuole] + H+ [vacuole] -> H+ [cytoplasm] + L-Methionine [cytoplasm] | several | - | - | -
sMET_biomass | L-Methionine [cytoplasm] -> sMET [biomass] | several | - | - | -
Xylan_biomass | XYLAN [cytoplasm] -> Xylan [biomass] | several | - | - | -
RXN_8001_p: RXN-8001:NIL | L-Histidinol + H2O + 2 NAD -> 3 H+ + 2 NADH + L-Histidine | plastid | 1.1.1.23 | Glyma.20G022700 or Glyma.09G025600 | -
NH4_ec | NH3 [extracellular] -> NH3 [cytoplasm] | several | - | - | -
ACET_xc | Acetate [peroxisome] <-> Acetate [cytoplasm] | several | - | - | -
ACET_mc | Acetate [mitochondrion] <-> Acetate [cytoplasm] | several | - | - | -
ACET_pc | Acetate [plastid] <-> Acetate [cytoplasm] | several | - | - | -
K_ec | H+ [extracellular] + KI [extracellular] -> KI [cytoplasm] + H+ [cytoplasm] | several | - | - | -
K_rev_vc | KI [cytoplasm] + H+ [vacuole] -> KI [vacuole] + H+ [cytoplasm] | several | - | - | -
K_biomass | KI [vacuole] -> K [biomass] | several | - | - | -
HOMO_CYS_pc | HOMO-CYS [plastid] <-> HOMO-CYS [cytoplasm] | several | - | - | -
MDA_Fd_Ascorbate_p: MDA-FD-Ascorbate_p | CPD-318 + Reduced_ferredoxins + H+ -> Oxidized_ferredoxins + L-Ascorbate | plastid | - | - | -
L_ASCORBATE_PEROXIDASE_RXN_p: L-ASCORBATE-PEROXIDASE-RXN:L-ascorbate peroxidase | HYDROGEN-PEROXIDE + L-Ascorbate -> L-DEHYDRO-ASCORBATE + 2 H2O | plastid | 1.11.1.11 | Glyma.U021900 | -
OROTATE_REDUCTASE_NADH_RXN_p: OROTATE-REDUCTASE-NADH-RXN | DI-H-OROTATE + NAD -> Orotate + 2 H+ + NADH | plastid | - | - | -
VAL_mc | L-Valine [mitochondrion] <-> L-Valine [cytoplasm] | several | - | - | -
VAL_PROTON_vc | H+ [vacuole] + L-Valine [cytoplasm] -> L-Valine [vacuole] + H+ [cytoplasm] | several | - | - | -
VAL_PROTON_rev_vc | L-Valine [vacuole] + H+ [vacuole] -> L-Valine [cytoplasm] + H+ [cytoplasm] | several | - | - | -
VAL_pc | L-Valine [plastid] <-> L-Valine [cytoplasm] | several | - | - | -
sVAL_biomass | L-Valine [cytoplasm] -> sVAL [biomass] | several | - | - | -
10_FORMYL_THF_pc | 10-FORMYL-THF [plastid] <-> 10-FORMYL-THF [cytoplasm] | several | - | - | -
RXN_9648_p: RXN-9648:3-oxoacyl-[acyl-carrier protein] synthase | H+ + MALONYL-COA + Butanoyl_ACPs -> 3 oxo hexanoyl ACPs + CARBON-DIOXIDE + CO-A | plastid | 2.3.1.41 | - | -
FORMATE_mc | Formate [mitochondrion] <-> Formate [cytoplasm] | several | - | - | -
FORMATE_pc | Formate [plastid] <-> Formate [cytoplasm] | several | - | - | -
H2O_ec | H2O [extracellular] <-> H2O [cytoplasm] | several | - | - | -
TYR_pc | L-Tyrosine [plastid] <-> L-Tyrosine [cytoplasm] | several | - | - | -
TYR_PROTON_vc | H+ [vacuole] + L-Tyrosine [cytoplasm] -> H+ [cytoplasm] + L-Tyrosine [vacuole] | several | - | - | -
TYR_PROTON_rev_vc | L-Tyrosine [vacuole] + H+ [vacuole] -> L-Tyrosine [cytoplasm] + H+ [cytoplasm] | several | - | - | -
sTYR_biomass | L-Tyrosine [cytoplasm] -> sTYR [biomass] | several | - | - | -
PHE_pc | L-Phenylalanine [plastid] <-> L-Phenylalanine [cytoplasm] | several | - | - | -
PHE_PROTON_vc | L-Phenylalanine [cytoplasm] + H+ [vacuole] -> L-Phenylalanine [vacuole] + H+ [cytoplasm] | several | - | - | -
PHE_PROTON_rev_vc | H+ [vacuole] + L-Phenylalanine [vacuole] -> L-Phenylalanine [cytoplasm] + H+ [cytoplasm] | several | - | - | -
sPHE_biomass | L-Phenylalanine [cytoplasm] -> sPHE [biomass] | several | - | - | -
H2O_mc | H2O [mitochondrion] <-> H2O [cytoplasm] | several | - | - | -
PREPHENATE_DEHYDROGENASE_NADP_RXN_p | Prephenate + NADP -> 0.18 P-HYDROXY-PHENYLPYRUVATE + 0.82 P-HYDROXY-PHENYLPYRUVATE + NADPH + CARBON-DIOXIDE | plastid | - | - | -
RXN0_5330_NADP_c: RXN0-5330:NADH dehydrogenase (ubiquinone) | UBIQUINONE [mitochondrion innermembrane interacting with inter membrane space] + NADPH [cytoplasm] + H+ [cytoplasm] -> UBIQUINOL [mitochondrion innermembrane interacting with inter membrane space] + NADP [cytoplasm] | several | 1.6.5.- | Glyma.12G201300 or Glyma.04G132100 or Glyma.13G030800 or Glyma.12G093900 or Glyma.13G300900 or Glyma.11G179400 | -
RXN_14903_mi: RXN-14903 | UBIQUINONE [mitochondrion innermembrane interacting with cristal space] + L-Proline [mitochondrion] -> H+ [mitochondrion] + L-DELTA-PYRROLINE_5-CARBOXYLATE [mitochondrion] + UBIQUINOL [mitochondrion innermembrane interacting with cristal space] | several | - | Glyma.19G042900 or Glyma.18G278900 or Glyma.19G043000 or Glyma.08G255900 or Glyma.13G049700 | -
SER_xc | L-Serine [peroxisome] <-> L-Serine [cytoplasm] | several | - | - | -
SER_PROTON_vc | L-Serine [cytoplasm] + H+ [vacuole] -> L-Serine [vacuole] + H+ [cytoplasm] | several | - | - | -
SER_PROTON_rev_vc | L-Serine [vacuole] + H+ [vacuole] -> L-Serine [cytoplasm] + H+ [cytoplasm] | several | - | - | -
DSERDEAM_RXN_c: DSERDEAM-RXN:D-serine ammonia-lyase | L-Serine -> NH3 + Pyruvate | cytoplasm | 4.3.1.18 | Glyma.08G013500 or Glyma.05G206600 | -
sSER_biomass | L-Serine [cytoplasm] -> sSER [biomass] | several | - | - | -
SER_mc | L-Serine [mitochondrion] <-> L-Serine [cytoplasm] | several | - | - | -
SER_pc | L-Serine [plastid] <-> L-Serine [cytoplasm] | several | - | - | -
Photon_ep | Photon [extracellular] -> Photon [plastid] | several | - | - | -
CELLULOSE_SYNTHASE_GDP_FORMING_RXN_c: CELLULOSE-SYNTHASE-GDP-FORMING-RXN:Cellulose synthase (GDP-forming) | GDP-D-GLUCOSE -> 0.5 GDP + 0.5 aGDP + 0.5 H+ + CELLULOSE | cytoplasm | 2.4.1.29 | Glyma.18G098100 or Glyma.16G165900 | -
Cellulose_biomass | CELLULOSE [cytoplasm] -> Cellulose [biomass] | several | - | - | -
RXN_10773_c: RXN-10773 | CELLULOSE + H2O -> beta-D-Glucose | cytoplasm | - | - | -
NADPHoxp_tx | NADPH + H+ + 0.5 OXYGEN-MOLECULE -> H2O + NADP | plastid | - | - | -
4_AMINO_BUTYRATE_mc | 4-AMINO-BUTYRATE [mitochondrion] <-> 4-AMINO-BUTYRATE [cytoplasm] | several | - | - | -
sGABA_biomass | 4-AMINO-BUTYRATE [cytoplasm] -> sGABA [biomass] | several | - | - | -
4_AMINO_BUTYRATE_PROTON_vc | 4-AMINO-BUTYRATE [cytoplasm] + H+ [vacuole] -> 4-AMINO-BUTYRATE [vacuole] + H+ [cytoplasm] | several | - | - | -
4_AMINO_BUTYRATE_PROTON_rev_vc | 4-AMINO-BUTYRATE [vacuole] + H+ [vacuole] -> 4-AMINO-BUTYRATE [cytoplasm] + H+ [cytoplasm] | several | - | - | -
Sucrose_ec | H+ [extracellular] + Sucrose [extracellular] -> Sucrose [cytoplasm] + H+ [cytoplasm] | several | - | - | -
SUCROSE_PROTON_vc | Sucrose [cytoplasm] + H+ [vacuole] -> H+ [cytoplasm] + Sucrose [vacuole] | several | - | - | -
RXN_1781_v: RXN-1781 | Sucrose -> beta-D-Glucose + FRUCTAN | vacuole | - | - | -
SUCROSE_PROTON_rev_vc | Sucrose [vacuole] + H+ [vacuole] -> Sucrose [cytoplasm] + H+ [cytoplasm] | several | - | - | -
sSUCROSE_biomass | Sucrose [cytoplasm] -> sSUCROSE [biomass] | several | - | - | -
GLY_mc | Glycine [mitochondrion] <-> Glycine [cytoplasm] | several | - | - | -
GLY_PROTON_vc | H+ [vacuole] + Glycine [cytoplasm] -> H+ [cytoplasm] + Glycine [vacuole] | several | - | - | -
GLY_PROTON_rev_vc | H+ [vacuole] + Glycine [vacuole] -> H+ [cytoplasm] + Glycine [cytoplasm] | several | - | - | -
GLY_xc | Glycine [peroxisome] <-> Glycine [cytoplasm] | several | - | - | -
GLY_pc | Glycine [plastid] <-> Glycine [cytoplasm] | several | - | - | -
sGLY_biomass | Glycine [cytoplasm] -> sGLY [biomass] | several | - | - | -
NH4_vc | NH3 [vacuole] <-> NH3 [cytoplasm] | several | - | - | -
METHYLENE_THF_mc | METHYLENE-THF [mitochondrion] <-> METHYLENE-THF [cytoplasm] | several | - | - | -
METHYLENE_THF_pc | METHYLENE-THF [plastid] <-> METHYLENE-THF [cytoplasm] | several | - | - | -
SUCCINYL_COA_HYDROLASE_RXN_m: SUCCINYL-COA-HYDROLASE-RXN:Succinyl-CoA hydrolase | SUC-COA + H2O -> Succinate + CO-A + H+ | mitochondrion | 3.1.2.3 | - | -
GMP_pc | 0.5 GMP [plastid] + 0.5 GMP [plastid] + 0.37 H+ [cytoplasm] <-> 0.06 aGMP [cytoplasm] + 0.19 aGMP [cytoplasm] + 0.75 GMP [cytoplasm] | several | - | - | -
RXN_14351_pc | MALTOSE [plastid] -> MALTOSE [cytoplasm] | several | - | Glyma.09G223400 or Glyma.12G013400 | -
Fatty_Acids_pc | Fatty-Acids [plastid] <-> Fatty-Acids [cytoplasm] | several | - | - | -
Allantoin_tx: Allantoin uptake | H+ [extracellular] -> 0.78 S-ALLANTOIN:(S)-(+)-allantoin [cytoplasm] + 0.22 S-ALLANTOIN:(S)-(+)-allantoin [cytoplasm] + H+ [cytoplasm] | several | - | Glyma.15G066400 | -
Allantoin_rc: Allantoin peroxisome uptake/efflux | 0.12 H+ [endoplasmic reticulum] + 0.78 S-ALLANTOIN:(S)-(+)-allantoin [cytoplasm] + 0.22 S-ALLANTOIN:(S)-(+)-allantoin [cytoplasm] <-> 0.9 (S)-(+)-allantoin [endoplasmic reticulum] + 0.1 (S)-(+)-allantoin [endoplasmic reticulum] | several | - | - | -
ALLANTOINASE_RXN_r: ALLANTOINASE-RXN | H2O + 0.9 (S)-(+)-allantoin + 0.1 (S)-(+)-allantoin -> allantoate + 0.9 H+ | endoplasmic reticulum | - | Glyma.15G073000 or Glyma.15G072900 or Glyma.13G240500 or Glyma.13G240600 | -
ALLANTOATE_DEIMINASE_RXN_r: ALLANTOATE-DEIMINASE-RXN:allantoate deiminase | allantoate + 1.72 H+ + H2O -> 0.72 CPD0-2298:(S)-ureidoglycine + 0.28 CPD0-2298:(S)-ureidoglycine + NH3 + CARBON-DIOXIDE | endoplasmic reticulum | - | Glyma.15G156900 or Glyma.09G050800 | -
URUR_RXN_r: URUR-RXN:(S)-ureidoglycine aminohydrolase | 0.72 CPD0-2298:(S)-ureidoglycine + 0.28 CPD0-2298:(S)-ureidoglycine + 0.28 H+ + H2O -> CPD-1091:(S)-ureidoglycolate + NH3 | endoplasmic reticulum | - | Glyma.17G148400 or Glyma.05G066500 | -
UREIDOGLYCOLATE_HYDROLASE_RXN_r: UREIDOGLYCOLATE-HYDROLASE-RXN:ureidoglycolate amidohydrolase | CPD-1091:(S)-ureidoglycolate + 2 H+ + H2O -> Glyoxalate + 2 NH3 + CARBON-DIOXIDE | endoplasmic reticulum | - | Glyma.20G205500 or Glyma.10G184900 | -
glyox_rx: glyoxylate ER-peroxisome exchange | Glyoxalate [endoplasmic reticulum] -> Glyoxalate [peroxisome] | several | - | - | -
SERINE_GLYOXYLATE_AMINOTRANSFERASE_RXN_x: SERINE-GLYOXYLATE-AMINOTRANSFERASE-RXN:Serine--glyoxylate aminotransferase | L-Serine + Glyoxalate -> Glycine + OH-PYR | peroxisome | 2.6.1.45 | Glyma.08G302600 or Glyma.18G116900 or Glyma.10G122900 | -
HYDROXYPYRUVATE_REDUCTASE_RXN_NAD_x | OH-PYR + H+ + NADH -> Glycerate + NAD | peroxisome | - | Glyma.03G020000 or Glyma.08G205000 | -
Glycerate_xc | Glycerate [peroxisome] <-> Glycerate [cytoplasm] | several | - | - | -
NH4_rc: Ammonium ER exchange | NH3 [endoplasmic reticulum] <-> NH3 [cytoplasm] | several | - | - | -
PROTON_rc: ER proton exchange | H+ [endoplasmic reticulum] <-> H+ [cytoplasm] | several | - | - | -
H2O_rc: ER water exchange | H2O [endoplasmic reticulum] <-> H2O [cytoplasm] | several | - | - | -
L_ALPHA_ALANINE_PROTON_vc | H+ [vacuole] + L-ALPHA-ALANINE [cytoplasm] -> H+ [cytoplasm] + L-ALPHA-ALANINE [vacuole] | several | - | - | -
L_ALPHA_ALANINE_PROTON_rev_vc | H+ [vacuole] + L-ALPHA-ALANINE [vacuole] -> H+ [cytoplasm] + L-ALPHA-ALANINE [cytoplasm] | several | - | - | -
sALA_biomass | L-ALPHA-ALANINE [cytoplasm] -> sALA [biomass] | several | - | - | -
ASN_PROTON_vc | H+ [vacuole] + L-Asparagine [cytoplasm] -> H+ [cytoplasm] + L-Asparagine [vacuole] | several | - | - | -
ASN_PROTON_rev_vc | H+ [vacuole] + L-Asparagine [vacuole] -> H+ [cytoplasm] + L-Asparagine [cytoplasm] | several | - | - | -
sASN_biomass | L-Asparagine [cytoplasm] -> sASN [biomass] | several | - | - | -
FRU_PROTON_rev_vc | FRU [cytoplasm] + H+ [vacuole] -> H+ [cytoplasm] + FRU [vacuole] | several | - | - | -
FRU_vc | FRU [vacuole] -> FRU [cytoplasm] | several | - | - | -